One subsystem of iJL197 (jclachance/iJL208), a genome-scale metabolic model of an organism or community that the file does not name: 5 reactions and 3 genes.

reaction | equation | compartment | EC | gene rule | PMID
Dihydrofolate reductase | 7,8-Dihydrofolate + NADP+ <-> Folate + NADPH | cytosol | - | Mfl383 | -
Aminomethyltransferase | 5-Formyltetrahydrofolate + H+ <-> H2O + 5,10-Methenyltetrahydrofolate | cytosol | 2.1.2.10 | - | -
methenyltetrahydrofolate cyclohydrolase | H2O + 5,10-Methenyltetrahydrofolate <-> 10-Formyltetrahydrofolate + H+ | cytosol | 1.5.1.15, 3.5.4.9 | Mfl167 | -
methylenetetrahydrofolate dehydrogenase (NADP) | 5,10-Methylenetetrahydrofolate + NADP+ <-> 5,10-Methenyltetrahydrofolate + NADPH | cytosol | 1.5.1.5 | Mfl167 | -
5-formethyltetrahydrofolate cyclo-ligase | 5-Formyltetrahydrofolate + ATP -> ADP + 5,10-Methenyltetrahydrofolate + Phosphate | cytosol | 6.3.3.2 | Mfl250 | -

Subsystem: Folate Metabolism